One subsystem of EMBL GEMs Clostridium senegalense JC122 type strain JC122, a genome-scale metabolic model of Clostridium senegalense JC122 type strain JC122: 79 reactions and 79 genes.
The model file names no subsystems; reactions are grouped by the subsystem or pathway that their identifiers have in BiGG, VMH, KEGG or MetaCyc, so a group may be only a fragment of its pathway.

- H+ [extracellular space] + 2 Hydroxymethyl phenol [extracellular space] <-> H+ [cytosol] + 2 Hydroxymethyl phenol [cytosol]. 2  hydroxymethyl phenol transport inout via proton symport, no gene assigned.
- H+ [extracellular space] + 2-Phosphoglycolate [extracellular space] <-> 2-Phosphoglycolate [cytosol] + H+ [cytosol]. 2 Phosphoglycolate transport inout via proton symport, no gene assigned.
- Adenosine [extracellular space] + H+ [extracellular space] -> Adenosine [cytosol] + H+ [cytosol]. Adenosine transport in via proton symport, encoded by WP_010297847.1.
- L-Arabinose [extracellular space] + H+ [extracellular space] <-> L-Arabinose [cytosol] + H+ [cytosol]. L-arabinose transport via proton symport, no gene assigned.
- Phosphoenolpyruvate [cytosol] + Arbutin [extracellular space] -> Arbutin 6-phosphate [cytosol] + Pyruvate [cytosol]. Arbutin transport via PEPPyr PTS, no gene assigned.
- L-Aspartate [extracellular space] + H+ [extracellular space] <-> L-Aspartate [cytosol] + H+ [cytosol]. L aspartate reversible transport via proton symport, encoded by WP_010295622.1.
- R R 2 3 Butanediol [cytosol] <-> R R 2 3 Butanediol [extracellular space]. R R  butanediol transport, no gene assigned.
- ATP [cytosol] + Calcium [cytosol] + H2O [cytosol] -> ADP [cytosol] + H+ [cytosol] + Phosphate [cytosol] + Calcium [extracellular space]. Calcium efflux  via ABC system (EC 3.6.3, 3.6.3.8), encoded by WP_042316001.1.
- Calcium [cytosol] + H+ [extracellular space] <-> H+ [cytosol] + Calcium [extracellular space]. Calcium transport inout via proton antiporter, encoded by WP_010294300.1.
- ATP [cytosol] + Cadmium [cytosol] + H2O [cytosol] -> ADP [cytosol] + H+ [cytosol] + Phosphate [cytosol] + Cadmium [extracellular space]. Cadmium transport out via ABC system (EC 3.6.3.46), encoded by WP_010298100.1.
- Cadmium [cytosol] + H+ [extracellular space] + Potassium [extracellular space] -> H+ [cytosol] + Potassium [cytosol] + Cadmium [extracellular space]. Cadminum transport out via antiport, encoded by WP_010294370.1.
- Citrate [extracellular space] + H+ [extracellular space] + Mn2+ [extracellular space] -> Citrate [cytosol] + H+ [cytosol] + Mn2+ [cytosol]. Citrate transport in via Mn complex, no gene assigned.
- CoA [extracellular space] <-> CoA [cytosol]. COAt, no gene assigned.
- ATP [cytosol] + Cu2+ [cytosol] + H2O [cytosol] -> ADP [cytosol] + H+ [cytosol] + Phosphate [cytosol] + Cu2+ [extracellular space]. Copper export via ATPase (EC 3.6.3.4), encoded by WP_010296051.1.
- ATP [cytosol] + H2O [cytosol] + L-Cystathionine [extracellular space] -> ADP [cytosol] + L-Cystathionine [cytosol] + H+ [cytosol] + Phosphate [cytosol]. L cystine transport via ABC system, no gene assigned.
- Cytidine [extracellular space] + H+ [extracellular space] -> Cytidine [cytosol] + H+ [cytosol]. Cytidine transport in via proton symport, encoded by WP_010297847.1.
- D-Alanine [extracellular space] + H+ [extracellular space] <-> D-Alanine [cytosol] + H+ [cytosol]. D-alanine transport via proton symport, encoded by WP_010291683.1 or WP_010293346.1 or WP_010293348.1.
- Dodecanoate (n-C12:0) [periplasm] + H+ [periplasm] -> Dodecanoate (n-C12:0) [cytosol] + H+ [cytosol]. Dodecanoate transport via proton symport, no gene assigned.
- ATP [cytosol] + H2O [cytosol] + Cys-Gly [extracellular space] -> ADP [cytosol] + Cys-Gly [cytosol] + H+ [cytosol] + Phosphate [cytosol]. Dipeptide transport via ABC system  cgly, encoded by WP_010293093.1 and WP_010293100.1 and WP_010293102.1 and WP_010293103.1.
- H+ [extracellular space] + D-Serine [extracellular space] <-> H+ [cytosol] + D-Serine [cytosol]. D-serine transport via proton symport, no gene assigned.
- Ethanolamine [extracellular space] + H+ [extracellular space] -> Ethanolamine [cytosol] + H+ [cytosol]. Ethanolamine transport inout via proton symport, encoded by WP_010294049.1.
- ATP [cytosol] + H2O [cytosol] + Fe2+ [extracellular space] -> ADP [cytosol] + Fe2+ [cytosol] + H+ [cytosol] + Phosphate [cytosol]. Iron (II) transport via ABC system, encoded by WP_010292578.1 or WP_010292657.1 or WP_010294835.1 or (WP_010291996.1 and WP_010291997.1) or (WP_010297193.1 and WP_010297200.1).
- ATP [cytosol] + H2O [cytosol] + Fe3+ [extracellular space] -> ADP [cytosol] + Fe3+ [cytosol] + H+ [cytosol] + Phosphate [cytosol]. Iron (III) transport via ABC system (EC 3.6.3.30), encoded by WP_010295673.1 and WP_010295676.1 and WP_010299537.1.
- Formate [extracellular space] + H+ [extracellular space] -> Formate [cytosol] + H+ [cytosol]. Formate transport in via proton symport, encoded by WP_010293685.1.
- Fumarate [extracellular space] + H+ [extracellular space] <-> Fumarate [cytosol] + H+ [cytosol]. Fumarate reversible transport via symport, encoded by WP_026022309.1.
- 2 Phosphate [cytosol] + D-Glucose 1-phosphate [extracellular space] -> D-Glucose 1-phosphate [cytosol] + 2 Phosphate [extracellular space]. Glucose 1 phosphate transport via phosphate antiport, no gene assigned.
- Phosphoenolpyruvate [cytosol] + Galactitol [extracellular space] -> Galactitol 1-phosphate [cytosol] + Pyruvate [cytosol]. Galactitol transport via PEP:Pyr PTS, no gene assigned.
- D-Galacturonate [extracellular space] + H+ [extracellular space] <-> D-Galacturonate [cytosol] + H+ [cytosol]. D-galacturonate transport via proton symport, reversible, encoded by WP_010296839.1 or WP_010296840.1.
- D-Glucuronate [extracellular space] + H+ [extracellular space] <-> D-Glucuronate [cytosol] + H+ [cytosol]. D-glucuronate transport via proton symport, reversible, encoded by WP_010296839.1 or WP_010296840.1.
- ATP [cytosol] + H2O [cytosol] + L-Glutamate [extracellular space] -> ADP [cytosol] + L-Glutamate [cytosol] + H+ [cytosol] + Phosphate [cytosol]. L-glutamate transport via ABC system (EC 3.6.3.21), encoded by WP_010295001.1 and WP_042316279.1.
- L-Glutamate [extracellular space] + H+ [extracellular space] <-> L-Glutamate [cytosol] + H+ [cytosol]. L glutamate transport via proton symport  reversible, encoded by WP_010293904.1 or WP_010295622.1 or WP_010296809.1 or WP_026022309.1.
- L-Glutamate [extracellular space] + Sodium [extracellular space] -> L-Glutamate [cytosol] + Sodium [cytosol]. Na+/glutamate symport, encoded by WP_010293904.1 or WP_010295622.1.
- Glycine betaine [extracellular space] + H+ [extracellular space] <-> Glycine betaine [cytosol] + H+ [cytosol]. Glycine betaine transport via proton symport, reversible, encoded by WP_010294529.1.
- Carbonic acid [extracellular space] <-> Carbonic acid [cytosol]. H2CO3TP, no gene assigned.
- H+ [extracellular space] + L-Histidine [extracellular space] <-> H+ [cytosol] + L-Histidine [cytosol]. L histidine reversible transport via proton symport, no gene assigned.
- H+ [extracellular space] + Hydroquinone [extracellular space] <-> H+ [cytosol] + Hydroquinone [cytosol]. Hydroquinone transport inout via proton symport, no gene assigned.
- Indole 3 acetaldehyde [cytosol] <-> Indole 3 acetaldehyde [extracellular space]. Indoleacetaldehyde transport  extracellular, no gene assigned.
- H+ [extracellular space] + L-Isoleucine [extracellular space] <-> H+ [cytosol] + L-Isoleucine [cytosol]. L isoleucine reversible transport via proton symport, encoded by WP_010293394.1 or WP_010294564.1 or WP_010296440.1.
- ATP [cytosol] + H2O [cytosol] + Potassium [extracellular space] -> ADP [cytosol] + H+ [cytosol] + Potassium [cytosol] + Phosphate [cytosol]. Potassium ABC transporter (EC 3.6.3.12), encoded by WP_010293730.1 and WP_010293731.1 and WP_010293732.1.
- H+ [extracellular space] + L-Leucine [extracellular space] <-> H+ [cytosol] + L-Leucine [cytosol]. L leucine reversible transport via proton symport, encoded by WP_010293394.1 or WP_010294564.1 or WP_010296440.1.
- L-Leucine [periplasm] + Sodium [periplasm] <-> L-Leucine [cytosol] + Sodium [cytosol]. L-leucine transport in via sodium symport, encoded by WP_010293394.1.
- L-Lactate [cytosol] + Sodium [cytosol] + 2 H+ [extracellular space] + L-Malate [extracellular space] -> 2 H+ [cytosol] + L-Malate [cytosol] + L-Lactate [extracellular space] + Sodium [extracellular space]. Malate HNa lactate antiporter, encoded by WP_010294442.1.
- H+ [extracellular space] + L-Malate [extracellular space] <-> H+ [cytosol] + L-Malate [cytosol]. L malate reversible transport via proton symport, encoded by WP_026022309.1.
- L-Malate [extracellular space] + Sodium [extracellular space] -> L-Malate [periplasm] + Sodium [periplasm]. Na+/malate symporter, no gene assigned.
- Phosphoenolpyruvate [cytosol] + D-Mannose [extracellular space] -> D-Mannose 6-phosphate [cytosol] + Pyruvate [cytosol]. D-mannose transport via PEP:Pyr PTS, encoded by WP_010294295.1.
- ATP [cytosol] + H2O [cytosol] + L-Methionine [extracellular space] -> ADP [cytosol] + H+ [cytosol] + L-Methionine [cytosol] + Phosphate [cytosol]. L-methionine transport via ABC system, encoded by WP_010292530.1 and WP_010292534.1 and WP_081496265.1.
- ATP [cytosol] + H2O [cytosol] + L Methionine S oxide [extracellular space] -> ADP [cytosol] + H+ [cytosol] + Phosphate [cytosol] + L Methionine S oxide [cytosol]. L methionine S oxide transport via ABC system, encoded by WP_010292530.1 and WP_010292534.1 and WP_081496265.1.
- ATP [cytosol] + H2O [cytosol] + L methionine R oxide [extracellular space] -> ADP [cytosol] + H+ [cytosol] + Phosphate [cytosol] + L methionine R oxide [cytosol]. L methionine R oxide transport via ABC system, encoded by WP_010292530.1 and WP_010292534.1 and WP_081496265.1.
- ATP [cytosol] + H2O [cytosol] + Magnesium [extracellular space] -> ADP [cytosol] + H+ [cytosol] + Magnesium [cytosol] + Phosphate [cytosol]. Magnesium transport via ABC system (EC 3.6.3.2), encoded by WP_010294204.1.
- Magnesium [extracellular space] -> Magnesium [cytosol]. Magnesium transport in/out via permease (no H+), encoded by WP_010294677.1 or WP_010299664.1.
- ATP [cytosol] + H2O [cytosol] + Molybdate [extracellular space] -> ADP [cytosol] + H+ [cytosol] + Molybdate [cytosol] + Phosphate [cytosol]. Molybdate transport via ABC system (EC 3.6.3.29), no gene assigned.
- Sodium [cytosol] + 2 H+ [extracellular space] -> 2 H+ [cytosol] + Sodium [extracellular space]. Sodium proton antiporter (H:NA is 2), encoded by WP_010295794.1.
- H+ [periplasm] + Undecaprenyl diphosphate galactose-rhamnose-mannose-abequose-acetyl [cytosol] -> H+ [cytosol] + Undecaprenyl diphosphate galactose-rhamnose-mannose-abequose-acetyl [periplasm]. O-antigen unit (O5) translocase, no gene assigned.
- Undecaprenyl diphosphate galactose-rhamnose-mannose-abequose-acetyl [periplasm] -> Undecaprenyl diphosphate galactose-rhamnose-mannose-abequose-acetyl [extracellular space]. O-antigen unit (O5) translocase, no gene assigned.
- H+ [periplasm] + Octadecanoate (n-C18:0) [periplasm] -> H+ [cytosol] + Octadecanoate (n-C18:0) [cytosol]. Octadecanoate transport via proton symport, no gene assigned.
- H+ [periplasm] + Octadecenoate (n-C18:1) [periplasm] -> H+ [cytosol] + Octadecenoate (n-C18:1) [cytosol]. Octadecenoate transport via proton symport, no gene assigned.
- H+ [extracellular space] + Phenylacetic acid [extracellular space] <-> H+ [cytosol] + Phenylacetic acid [cytosol]. PACt2r, no gene assigned.
- Phthiocerol dimycocerosate A (Mtb) [cytosol] -> Phthiocerol dimycocerosate A (Mtb) [extracellular space]. Pdima translocase, no gene assigned.
- ATP [cytosol] + H2O [cytosol] + Phosphate [extracellular space] -> ADP [cytosol] + H+ [cytosol] + 2 Phosphate [cytosol]. Phosphate transport via ABC system (EC 3.6.3.27), encoded by WP_010293915.1 or (WP_010293915.1 and WP_010293916.1 and WP_010293917.1 and WP_010293918.1).
- 3 Sodium [extracellular space] + Phosphate [extracellular space] -> 3 Sodium [cytosol] + Phosphate [cytosol]. Phosphate transport in/out via three Na+ symporter, encoded by WP_010295163.1.
- ATP [cytosol] + H2O [cytosol] + L-Proline [extracellular space] -> ADP [cytosol] + H+ [cytosol] + Phosphate [cytosol] + L-Proline [cytosol]. L-proline transport via ABC system, encoded by WP_010291680.1 and WP_010293376.1.
- ATP [cytosol] + H2O [cytosol] + Putrescine [extracellular space] -> ADP [cytosol] + H+ [cytosol] + Phosphate [cytosol] + Putrescine [cytosol]. Putrescine transport via ABC system (EC 3.6.3.31), encoded by WP_010293744.1 and WP_010293745.1 and WP_010293746.1.
- Putrescine [cytosol] + Agmatine [periplasm] <-> Agmatine [cytosol] + Putrescine [periplasm]. Agmatine/putrescine antiporter (periplasm), no gene assigned.
- H+ [extracellular space] + Riboflavin [extracellular space] -> H+ [cytosol] + Riboflavin [cytosol]. Riboflavin transport in via proton symport, encoded by WP_010293757.1.
- 3 H+ [cytosol] + NAD+ [cytosol] + Ferredoxin (reduced form 4:2) [cytosol] -> NADH [cytosol] + 2 H+ [extracellular space] + Ferredoxin (oxidized form 4:2) [cytosol]. Ferredoxin:NAD oxidoreductase ( 2 protons traslocation), encoded by WP_010296105.1 and WP_010296109.1 and WP_010296114.1 and WP_010296115.1 and WP_010296117.1 and WP_026022348.1.
- Phosphoenolpyruvate [cytosol] + Salicin [extracellular space] -> Pyruvate [cytosol] + Salicin 6-phosphate [cytosol]. Salicin transport via PEP:Pyr PTS, no gene assigned.
- H+ [extracellular space] + Sulfate [extracellular space] -> H+ [cytosol] + Sulfate [cytosol]. Sulfate transport in via proton symport, encoded by WP_010299023.1.
- ATP [cytosol] + H2O [cytosol] + Spermidine [extracellular space] -> ADP [cytosol] + H+ [cytosol] + Phosphate [cytosol] + Spermidine [cytosol]. Spermidine transport via ABC system (EC 3.6.3.31), encoded by WP_010293744.1 and WP_010293745.1 and WP_010293746.1.
- Sulfur [extracellular space] <-> Sulfur [cytosol]. Sulfur diffusion, spontaneous (no gene).
- ATP [cytosol] + H2O [cytosol] + Taurine [extracellular space] -> ADP [cytosol] + H+ [cytosol] + Phosphate [cytosol] + Taurine [cytosol]. Taurine transport via ABC system (EC 3.6.3.36), encoded by WP_010294794.1 and WP_010294797.1 and WP_010294798.1.
- H+ [extracellular space] + Thymidine [extracellular space] -> H+ [cytosol] + Thymidine [cytosol]. Thymidine transport in via proton symport, encoded by WP_010297847.1.
- H+ [extracellular space] + L-Tryptophan [extracellular space] <-> H+ [cytosol] + L-Tryptophan [cytosol]. L tryptophan reversible transport via proton symport, encoded by WP_010295792.1.
- H+ [periplasm] + Tetradecanoate (n-C14:0) [periplasm] -> H+ [cytosol] + Tetradecanoate (n-C14:0) [cytosol]. Tetradecanoate transport via proton symport, no gene assigned.
- H+ [extracellular space] + L-Tyrosine [extracellular space] <-> H+ [cytosol] + L-Tyrosine [cytosol]. L tyrosine reversible transport via proton symport, no gene assigned.
- H+ [extracellular space] + L-Valine [extracellular space] <-> H+ [cytosol] + L-Valine [cytosol]. L valine reversible transport via proton symport, encoded by WP_010293394.1 or WP_010294564.1 or WP_010296440.1.
- ATP [cytosol] + H2O [cytosol] + Co2+ [extracellular space] -> ADP [cytosol] + Co2+ [cytosol] + H+ [cytosol] + Phosphate [cytosol]. Cobalt transport via ABC system, encoded by (WP_010293353.1 and WP_010293354.1) or (WP_010295167.1 and WP_010295168.1 and WP_010295170.1).
- Co2+ [cytosol] <-> Co2+ [extracellular space]. Cobalt (Co+2) transport via diffusion (extracellular to cytoplasm), no gene assigned.
- Zinc [cytosol] + H+ [extracellular space] + Potassium [extracellular space] -> H+ [cytosol] + Potassium [cytosol] + Zinc [extracellular space]. Zinc transport out via antiport, encoded by WP_010294370.1.
- ATP [cytosol] + H2O [cytosol] + Zinc [extracellular space] -> ADP [cytosol] + H+ [cytosol] + Phosphate [cytosol] + Zinc [cytosol]. Zinc transport via ABC system (EC 3.6.3.5), encoded by WP_010294122.1 and WP_010294123.1 and WP_010294124.1.

Subsystem: Transport